Caprolactam degradation in Clostridium sp. (strain SY8519)
Subsystem of Path2Models BMID000000141899, a genome-scale metabolic model of Clostridium sp. (strain SY8519). It holds 2 reactions and 10 genes.
The model assigns no subsystems; reactions are grouped by the KEGG pathway of their KEGG reaction, so a group may be only a fragment of its pathway. Arrows are two-way because the pipeline did not curate directions.

- H(+) + NADH(2-) + 3-oxoadipyl-CoA(5-) <=> 3-hydroxyadipyl-CoA + NAD(+) in the intracellular. (S)-3-hydroxyacyl-CoA:NAD+ oxidoreductase (EC 1.1.1.157, 1.1.1.35), encoded by CXIVA_02430 or CXIVA_09410 or CXIVA_14540 or CXIVA_16800 or MetaCyc_GHDR_265_MONOMER or MetaCyc_GHDR_719_MONOMER or MetaCyc_GHDR_975_MONOMER or MetaCyc_GHDR_1104_MONOMER or MetaCyc_GHDR_1496_MONOMER.
- H(+) + NADH(2-) + cyclohexanone <=> cyclohexanol + NAD(+) in the intracellular. cyclohexanol:NAD+ oxidoreductase (EC 1.1.1.1, 1.1.1.163, 1.1.1.243, 1.1.1.245, 1.1.1.90), encoded by CXIVA_04860.